# Biosynthesis of amino acids - Carcharhinus amblyrhynchos (grey reef shark)
KEGG pathway camb01230
Organism: Carcharhinus amblyrhynchos (grey reef shark)
Derived from the reference map by orthology, which does not show that the pathway is active here.
Only part of this genome's gene assignments is listed here.
Class: Pathway map

Reactions
L-Citrulline + L-Aspartate => N-(L-Arginino)succinate. ATP + L-Citrulline + L-Aspartate <=> AMP + Diphosphate + N-(L-Arginino)succinate (R01954, EC 6.3.4.5). Catalysed by argininosuccinate synthase: ass1 (145358134).
3-Phospho-D-glycerate <=> 2-Phospho-D-glycerate. 2-Phospho-D-glycerate <=> 3-Phospho-D-glycerate (R01518, EC 5.4.2.11). Catalysed by 2,3-bisphosphoglycerate-dependent phosphoglycerate mutase: pgam1b (145354522), LOC145361315 (145361315).
Phosphoenolpyruvate => Pyruvate. ATP + Pyruvate <=> ADP + Phosphoenolpyruvate (R00200, EC 2.7.1.40). Catalysed by pyruvate kinase: pkma (145360764).
L-Methionine => S-Adenosyl-L-methionine. Orthophosphate + Diphosphate + S-Adenosyl-L-methionine <=> ATP + L-Methionine + H2O (R00177, EC 2.5.1.6). Catalysed by S-adenosylmethionine synthetase: LOC145360362 (145360362), mat2ab (145361385).
Citrate <=> Isocitrate (R01324, EC 4.2.1.3). Catalysed by aconitate hydratase: aco1 (145342870), aco2 (145361654).
L-Serine + L-Homocysteine => L-Cystathionine. L-Serine + L-Homocysteine <=> L-Cystathionine + H2O (R01290, EC 4.2.1.22). Catalysed by cystathionine beta-synthase: cbsa (145337712).
